AGORA2 Acinetobacter baumannii AB 2007 16 27 01: Cholesterol metabolism
Organism: Acinetobacter baumannii AB 2007 16 27 01
3 reactions and 2 genes.

reaction | equation | compartment | EC | gene rule | PMID
Dimethylallyltranstransferase | Dimethylallyl diphosphate + Isopentenyl diphosphate → Geranyl diphosphate + Diphosphate | cytosol | 2.5.1.1 | unknown gene and B750_RS0110215 and unknown genes | -
Geranyltranstransferase | Geranyl diphosphate + Isopentenyl diphosphate → Farnesyl diphosphate + Diphosphate | cytosol | 2.5.1.10 | unknown genes and B750_RS0110215 | -
Farnesyltranstransferase (Trans, Trans, Cis-Geranylgeranyl Diphosphate-Generating) | Farnesyl diphosphate + Isopentenyl diphosphate → Diphosphate + trans,trans,cis-Geranylgeranyl diphosphate | cytosol | 2.5.1.- | B750_RS0108190 | -

Genes: B750_RS0110215, B750_RS0108190